Purine and Pyrimidine Biosynthesis in Bhargavaea cecembensis B C2
Subsystem of EMBL GEMs Bhargavaea cecembensis B C2, a genome-scale metabolic model of Bhargavaea cecembensis B C2. It holds 17 reactions and 18 genes.
The model file names no subsystems; reactions are grouped by the subsystem or pathway that their identifiers have in BiGG, VMH, KEGG or MetaCyc, so a group may be only a fragment of its pathway.

1. Adenylosuccinate synthase (ADSS), EC 6.3.4.4
   L-Aspartate + GTP + IMP => N6-(1,2-Dicarboxyethyl)-AMP + GDP + 2 H+ + Phosphate  (cytosol)
   Genes: WP_040226351.1

2. Adenylsuccinate lyase (ADSL1r), EC 4.3.2.2
   N6-(1,2-Dicarboxyethyl)-AMP <=> AMP + Fumarate  (cytosol)
   Genes: WP_040225045.1

3. Adenylosuccinate lyase (ADSL2r), EC 4.3.2.2
   (S)-2-[5-Amino-1-(5-phospho-D-ribosyl)imidazole-4-carboxamido]succinate <=> 5-Amino-1-(5-Phospho-D-ribosyl)imidazole-4-carboxamide + Fumarate  (cytosol)
   Genes: WP_040225045.1

4. Phosphoribosylaminoimidazolecarboxamide formyltransferase (AICART), EC 2.1.2.3
   10-Formyltetrahydrofolate + 5-Amino-1-(5-Phospho-D-ribosyl)imidazole-4-carboxamide <=> 5-Formamido-1-(5-phospho-D-ribosyl)imidazole-4-carboxamide + 5,6,7,8-Tetrahydrofolate  (cytosol)
   Genes: WP_040225036.1

5. Phosphoribosylglycinamide formyltransferase (GARFT), EC 2.1.2.2
   10-Formyltetrahydrofolate + N1-(5-Phospho-D-ribosyl)glycinamide <=> N2-Formyl-N1-(5-phospho-D-ribosyl)glycinamide + H+ + 5,6,7,8-Tetrahydrofolate  (cytosol)
   Genes: WP_040225038.1

6. Aspartate carbamoyltransferase (ASPCT), EC 2.1.3.2
   L-Aspartate + Carbamoyl phosphate => N-Carbamoyl-L-aspartate + H+ + Phosphate  (cytosol)
   Genes: WP_040228015.1

7. Dihydroorotase (DHORTS), EC 3.5.2.3
   (S)-Dihydroorotate + H2O <=> N-Carbamoyl-L-aspartate + H+  (cytosol)
   Genes: WP_040228018.1

8. CTP synthase (glutamine) (CTPS2), EC 6.3.4.2
   ATP + L-Glutamine + H2O + UTP => ADP + CTP + L-Glutamate + 2 H+ + Phosphate  (cytosol)
   Genes: WP_040225312.1 or WP_040227595.1

9. Dihydoorotic acid dehydrogenase  irreversible (DHORDi), EC 1.3.99.11
   (S)-Dihydroorotate + O2 => Hydrogen peroxide + Orotate  (cytosol)
   Genes: WP_040228024.1 and WP_040228025.1

10. Orotate phosphoribosyltransferase (ORPT), EC 2.4.2.10
   Orotidine 5'-phosphate + Diphosphate <=> Orotate + 5-Phospho-alpha-D-ribose 1-diphosphate  (cytosol)
   Genes: WP_040228027.1

11. Glutamine phosphoribosyldiphosphate amidotransferase (GLUPRT), EC 2.4.2.14
   L-Glutamine + H2O + 5-Phospho-alpha-D-ribose 1-diphosphate => L-Glutamate + Diphosphate + 5-Phospho-beta-D-ribosylamine  (cytosol)
   Genes: WP_040225040.1

12. Phosphoribosylglycinamide synthase (PRAGSr), EC 6.3.4.13
   ATP + Glycine + 5-Phospho-beta-D-ribosylamine <=> ADP + N1-(5-Phospho-D-ribosyl)glycinamide + H+ + Phosphate  (cytosol)
   Genes: WP_040225028.1

13. IMP dehydrogenase (IMPD), EC 1.1.1.205
   H2O + IMP + NAD+ => H+ + NADH + Xanthosine 5'-phosphate  (cytosol)
   Genes: WP_040224416.1

14. GMP synthase (GMPS2), EC 6.3.5.2
   ATP + L-Glutamine + H2O + Xanthosine 5'-phosphate => AMP + L-Glutamate + GMP + 2 H+ + Diphosphate  (cytosol)
   Genes: WP_040225055.1

15. Guanylate kinase  GMPdATP (GK2), EC 2.7.4.8
   DATP + GMP <=> DADP + GDP  (cytosol)
   Genes: WP_040228033.1

16. Orotidine-5'-phosphate decarboxylase (OMPDC), EC 4.1.1.23
   H+ + Orotidine 5'-phosphate => CO2 + UMP  (cytosol)
   Genes: WP_040228026.1

17. Phosphoribosylaminoimidazolesuccinocarboxamide synthase (PRASCSi), EC 6.3.2.6
   5-amino-1-(5-phospho-D-ribosyl)imidazole-4-carboxylate + L-Aspartate + ATP => (S)-2-[5-Amino-1-(5-phospho-D-ribosyl)imidazole-4-carboxamido]succinate + ADP + H+ + Phosphate  (cytosol)
   Genes: WP_040225506.1

Genes: WP_040225045.1, WP_040226351.1, WP_040225036.1, WP_040228015.1, WP_040225312.1, WP_040227595.1, WP_040228024.1, WP_040228025.1, WP_040228018.1, WP_040225038.1, WP_040228033.1, WP_040225040.1, WP_040225055.1, WP_040224416.1, WP_040228026.1, WP_040228027.1, WP_040225028.1, WP_040225506.1